Riboflavin metabolism in Desulfurobacterium thermolithotrophum (strain DSM 11699 / BSA)
Subsystem of Path2Models BMID000000141778, a genome-scale metabolic model of Desulfurobacterium thermolithotrophum (strain DSM 11699 / BSA). It holds 11 reactions and 14 genes.
The model assigns no subsystems; reactions are grouped by the KEGG pathway of their KEGG reaction, so a group may be only a fragment of its pathway. Arrows are two-way because the pipeline did not curate directions.

1. ATP:FMN adenylyltransferase (MNXR55426_i), EC 2.7.7.2
   H(+) + ATP + flavin mononucleotide ⇌ diphosphate(3-) + FAD  (intracellular)
   Genes: Dester_0844 or MetaCyc_GHGF_120_MONOMER

2. GTP 7,8-8,9-dihydrolase (diphosphate-forming) (MNXR2835_i), EC 3.5.4.25
   3 H2O + GTP ⇌ 2 H(+) + diphosphate(3-) + formate + 2,5-diamino-4-hydroxy-6-(5-phosphonatoribosylamino)pyrimidine(3-)  (intracellular)
   Genes: Dester_0009 or MetaCyc_GHGF_9_MONOMER

3. 2,5-Diamino-6-hydroxy-4-(5-phosphoribosylamino)-pyrimidine 2-aminohydrolase (MNXR1583_i), EC 3.5.4.26
   H(+) + H2O + 2,5-diamino-4-hydroxy-6-(5-phosphonatoribosylamino)pyrimidine(3-) ⇌ NH4(+) + 5-amino-6-(5-phospho-D-ribosylamino)uracil  (intracellular)
   Genes: Dester_1287 or MetaCyc_GHGF_1324_MONOMER

4. 5-amino-6-(5-phosphoribitylamino)uracil:NADP+ 1'-oxidoreductase (MNXR745_i), EC 1.1.1.193
   H(+) + 5-amino-6-(5-phospho-D-ribosylamino)uracil + NADPH ⇌ 5-amino-6-(5-phospho-D-ribitylamino)uracil + NADP(+)  (intracellular)
   Genes: Dester_0600 or Dester_1287 or MetaCyc_GHGF_623_MONOMER

5. R07280 (MNXR4352_i), EC 3.1.3.-
   5-amino-6-(D-ribitylamino)uracil + phosphate ⇌ 5-amino-6-(5-phospho-D-ribitylamino)uracil + H2O  (intracellular)

6. FMNH2:NADP+ oxidoreductase (MNXR55424_i), EC 1.5.1.-, 1.5.1.29, 1.5.1.38, 1.5.1.39
   2 H(+) + flavin mononucleotide + NADPH ⇌ FMNH2 + NADP(+)  (intracellular)
   Genes: MetaCyc_GHGF_925_MONOMER

7. D-ribulose 5-phosphate formate-lyase (L-3,4-dihydroxybutan-2-one 4-phosphate-forming) (MNXR55201_i), EC 4.1.99.12
   H(+) + 1-deoxy-L-glycero-tetrulose 4-phosphate + formate ⇌ D-ribulose 5-phosphate(2-)  (intracellular)
   Genes: Dester_0009 or MetaCyc_GHGF_9_MONOMER

8. ATP:riboflavin 5'-phosphotransferase (MNXR55877_i), EC 2.7.1.26
   H(+) + flavin mononucleotide + ADP ⇌ riboflavin + ATP  (intracellular)
   Genes: Dester_0844 or MetaCyc_GHGF_871_MONOMER

9. 6,7-Dimethyl-8-(1-D-ribityl)lumazine:6,7-dimethyl-8-(1-D-ribityl)lumazine 2,3-butanediyltransferase (MNXR4584_i), EC 2.5.1.9
   H(+) + riboflavin + 5-amino-6-(D-ribitylamino)uracil ⇌ H(+) + 2 6,7-dimethyl-8-(1-D-ribityl)lumazine  (intracellular)
   Genes: Dester_0595 or MetaCyc_GHGF_618_MONOMER or MetaCyc_GHGF_907_MONOMER

10. 5-amino-6-(D-ribitylamino)uracil butanedionetransferase (MNXR55878_i), EC 2.5.1.78, 2.5.1.9
   H(+) + 6,7-dimethyl-8-(1-D-ribityl)lumazine + 2 H2O + phosphate ⇌ H(+) + 1-deoxy-L-glycero-tetrulose 4-phosphate + 5-amino-6-(D-ribitylamino)uracil  (intracellular)
   Genes: Dester_0880 or MetaCyc_GHGF_907_MONOMER

11. CTP:riboflavin 5'-phosphotransferase (MNXR57281_i), EC 2.7.1.161
   H(+) + CDP + flavin mononucleotide ⇌ riboflavin + CTP(3-)  (intracellular)
   Genes: Dester_0844